One subsystem of blankName (saracardoso/Metabolic_Models), a genome-scale metabolic model of Homo sapiens: 40 reactions and 81 genes.

1. MAR03905, EC 1.1.1.1, 1.1.1.71
   ethanol + NAD+ → acetaldehyde + H+ + NADH  (cytosol)
   Genes: ADHFE1 or ADH6 or PTGR3 or ADH1A or ADH7 or ADH1B or ADH5 or ADH4 or ADH1C
   Evidence: PMID 10868354, 12491384, 12818203, 14674758, 15289102, 15299346, 15327949, 15682493, 15713978 Closed in the default model.

2. MAR04283, EC 1.2.1.5
   acetaldehyde + H2O + NADP+ → acetate + 2 H+ + NADPH  (cytosol)
   Genes: ALDH3B1 or ALDH3A1 or ALDH3B2 or ALDH1A3
   Evidence: PMID 16411662, 2060039, 7779080, 8155713, 8605195, 9228057 Closed in the default model.

3. MAR04097, EC 6.2.1.1
   acetate + ATP + CoA → acetyl-CoA + AMP + PPi  (cytosol)
   Genes: ACSS2
   Evidence: PMID 10843999, 11150295, 2884217, 4737256, 5995 Closed in the default model.

4. MAR04133, EC 6.2.1.1
   acetate + ATP + H+ → acetyl adenylate + PPi  (cytosol)
   Genes: ACSS2
   Evidence: PMID 10843999, 14086739, 238571, 2901103 Closed in the default model.

5. MAR04108, EC 6.2.1.1
   acetyl adenylate + CoA → acetyl-CoA + AMP + H+  (cytosol)
   Genes: ACSS2
   Evidence: PMID 10843999, 14086739, 238571, 2901103 Closed in the default model.

6. MAR03907, EC 1.1.1.2
   ethanol + NADP+ → acetaldehyde + H+ + NADPH  (cytosol)
   Genes: AKR1A1

7. MAR04137, EC 1.2.4.1, 2.3.1.12, 1.8.1.4, 1.2.1.51
   CoA + NAD+ + pyruvate → acetyl-CoA + CO2 + NADH  (mitochondria)
   Genes: DLD and PDHX and (PDHA1 or PDHA2) and DLAT and PDHB
   Evidence: PMID 11079566, 2643922, 8548923, 2249846

8. MAR04281, EC 1.1.1.27
   H+ + NADH + pyruvate ⇌ L-lactate + NAD+  (peroxisome)
   Genes: LDHB or LDHA or UEVLD or LDHC or LDHAL6A or LDHAL6B
   Evidence: PMID 12042361, 17045662, 7449128, 9927705

9. MAR08357, EC 1.2.1.3
   acetaldehyde + H2O + NAD+ → acetate + 2 H+ + NADH  (mitochondria)
   Genes: ALDH3A2 or ALDH2 or ALDH1B1 or ALDH9A1 or ALDH7A1 Closed in the default model.

10. MAR04099, EC 6.2.1.1
   acetate + ATP + CoA → acetyl-CoA + AMP + PPi  (mitochondria)
   Genes: ACSS3 or ACSS1
   Evidence: PMID 10843999, 11150295, 2884217, 4737256, 5995 Closed in the default model.

11. MAR04360, EC 1.2.1.49
   H2O + methylglyoxal + NADP+ → 2 H+ + NADPH + pyruvate  (cytosol)
   Genes: PTGR3
   Evidence: PMID 20958, 4383524, 4391087, 6014, 7107625, 7107626, 7144586, 7763257, 7993370 Closed in the default model.

12. MAR04388, EC 1.1.1.27
   H+ + NADH + pyruvate → L-lactate + NAD+  (cytosol)
   Genes: LDHB or LDHA or UEVLD or LDHC or LDHAL6A or LDHAL6B
   Evidence: PMID 12042361, 17045662, 7449128, 9927705 Closed in the default model.

13. MAR04363, EC 4.2.1.11
   2-phospho-D-glycerate ⇌ H2O + PEP  (cytosol)
   Genes: ENO1 or ENO3 or ENO2
   Evidence: PMID 3536714, 7357031

14. MAR04358, EC 2.7.1.40
   ADP + H+ + PEP → ATP + pyruvate  (cytosol)
   Genes: PKM or TMEM54 or PKLR or HCN3
   Evidence: PMID 1009117, 7154942 Closed in the default model.

15. MAR04365, EC 5.4.2.11
   2-phospho-D-glycerate ⇌ 3-phospho-D-glycerate  (cytosol)
   Genes: PGAM2 or PGAM1 or BPGM or PGAM4
   Evidence: PMID 2840859, 6322090, 9688259

16. MAR04368, EC 2.7.2.3
   1,3-bisphospho-D-glycerate + ADP ⇌ 3-phospho-D-glycerate + ATP  (cytosol)
   Genes: CRISP3 or PGK1 or MIA3 or PGK2
   Evidence: PMID 367367, 4203909

17. MAR04370, EC 3.6.1.7
   1,3-bisphospho-D-glycerate + H2O → 3-phospho-D-glycerate + H+ + Pi  (cytosol)
   Genes: ACYP1 or ACYP2

18. MAR04371, EC 5.4.2.1, 5.4.2.4
   1,3-bisphospho-D-glycerate → 2,3-bisphospho-D-glycerate + H+  (cytosol)
   Genes: PGAM2 or PGAM1 or BPGM or PGAM4

19. MAR04372, EC 3.1.3.13
   2,3-bisphospho-D-glycerate + H2O → 3-phospho-D-glycerate + Pi  (cytosol)
   Genes: BPGM

20. MAR04373, EC 1.2.1.12
   1,3-bisphospho-D-glycerate + H+ + NADH ⇌ GAP + NAD+ + Pi  (cytosol)
   Genes: GAPDHS or GAPDH
   Evidence: PMID 12027953, 14993695, 3370218, 7144574

21. MAR04375, EC 4.1.2.13
   DHAP + GAP ⇌ fructose-1,6-bisphosphate  (cytosol)
   Genes: ALDOC or ALDOB or ALDOA or LOC112694756
   Evidence: PMID 10641038, 10797566, 12417303, 12676688, 1392515, 2752067

22. MAR04377, EC 3.1.3.11
   fructose-1,6-bisphosphate + H2O → fructose-6-phosphate + Pi  (cytosol)
   Genes: FBP2 or FBP1
   Evidence: PMID 15295071, 214743, 3032541

23. MAR04379, EC 2.7.1.11
   ATP + fructose-6-phosphate → ADP + fructose-1,6-bisphosphate + H+  (cytosol)
   Genes: PFKP or PFKL or PFKM
   Evidence: PMID 12049998, 5667967 Closed in the default model.

24. MAR04301, EC 2.7.1.11
   fructose-6-phosphate + UTP → fructose-1,6-bisphosphate + H+ + UDP  (cytosol)
   Genes: PFKP or PFKL or PFKM or CFAP410
   Evidence: PMID 11945275, 4276999 Closed in the default model.

25. MAR04381, EC 5.3.1.9
   fructose-6-phosphate ⇌ glucose-6-phosphate  (cytosol)
   Genes: GPI
   Evidence: PMID 2272676, 2843500

26. MAR04396, EC 5.4.2.2, 5.4.2.5, 5.4.2.6, 5.2.2.2
   glucose-1-phosphate ⇌ glucose-6-phosphate  (cytosol)
   Genes: PGM1 or PGM5 or PGM2
   Evidence: PMID 600270

27. MAR07748, EC 5.3.1.9
   beta-D-glucose-6-phosphate ⇌ glucose-6-phosphate  (cytosol)
   Genes: GPI

28. MAR07749, EC 5.3.1.9
   beta-D-glucose-6-phosphate ⇌ fructose-6-phosphate  (cytosol)
   Genes: GPI

29. MAR04391, EC 5.3.1.1
   DHAP ⇌ GAP  (cytosol)
   Genes: TPI1
   Evidence: PMID 1168838, 15262334, 15522269, 1959537, 2339591

30. MAR04521, EC 3.1.3.9
   glucose-6-phosphate + H2O → glucose + Pi  (endoplasmic reticulum)
   Genes: G6PC1 or G6PC3 or G6PC2
   Evidence: PMID 12101013, 12485600, 1662952, 6291517, 6321405, 6935637 Closed in the default model.

31. MAR06410, EC 1.2.4.1
   H+ + lipoamide + pyruvate → CO2 + S-acetyldihydrolipoamide  (mitochondria)
   Genes: (PDHA1 and PDHB) or (PDHA2 and PDHB)
   Evidence: PMID 18032470, 2323578, 2748588

32. MAR06412, EC 2.3.1.12
   CoA + S-acetyldihydrolipoamide → acetyl-CoA + dihydrolipoamide  (mitochondria)
   Genes: (DLD and PDHA1 and DLAT and PDHB) or (DLD and DLAT and PDHA2 and PDHB)
   Evidence: PMID 12108679, 14741190

33. MAR07745, EC 5.1.3.3
   beta-D-glucose ⇌ glucose  (cytosol)
   Genes: GALM

34. MAR04394, EC 2.7.1.1, 2.7.1.2, 2.7.1.147
   ATP + glucose → ADP + glucose-6-phosphate + H+  (cytosol)
   Genes: GCK or HKDC1 or HK1 or ADPGK or HK2 or HK3
   Evidence: PMID 16906315, 7061426, 7150652, 8717435 Closed in the default model.

35. MAR07746, EC 2.7.1.1, 2.7.1.2
   ATP + beta-D-glucose → ADP + beta-D-glucose-6-phosphate + H+  (cytosol)
   Genes: GCK or HKDC1 or HK1 or HK2 or HK3 Closed in the default model.

36. MAR07747, EC 2.7.1.147
   ADP + beta-D-glucose → AMP + beta-D-glucose-6-phosphate + H+  (cytosol)
   Genes: ADPGK

37. MAR08360, EC 1.11.1.6
   ethanol + H2O2 → acetaldehyde + 2 H2O  (peroxisome)
   Genes: CAT

38. MAR08757
   ethanol + H+ + NADPH + O2 → acetaldehyde + 2 H2O + NADP+  (cytosol)
   Genes: CYP2E1 Closed in the default model.

39. Glycerol-3-Phosphate Dehydrogenase (FAD), Mitochondrial, EC 1.1.99.5
   FAD [mitochondria] + sn-glycerol-3-phosphate [cytosol] → DHAP [cytosol] + FADH2 [mitochondria]
   Genes: GPD2
   Evidence: PMID 11385633, 8549872 Closed in the default model.

40. MAR04355, EC 4.1.2.13
   DHAP + erythrose-4-phosphate → sedoheptulose-1,7-bisphosphate  (cytosol)
   Genes: ALDOC or ALDOB or ALDOA or LOC112694756
   Evidence: PMID 10214945, 2198022, 4052378, 4084320, 6952783

Genes: ADHFE1, ADH6, PTGR3, ADH1A, ADH7, ADH1B, ADH5, ADH4, ADH1C, AKR1A1, ACSS2, ACSS3, ACSS1, DLD, PDHX, PDHA1, PDHA2, DLAT, PDHB, LDHB, LDHA, UEVLD, LDHC, LDHAL6A, LDHAL6B, ALDH3B1, ALDH3A1, ALDH3B2, ALDH1A3, ALDH3A2, ALDH2, ALDH1B1, ALDH9A1, ALDH7A1, PFKP, PFKL, PFKM, CFAP410, ALDOC, ALDOB, ALDOA, LOC112694756, PKM, TMEM54, PKLR, HCN3, ENO1, ENO3, ENO2, PGAM2, PGAM1, BPGM, PGAM4, CRISP3, PGK1, MIA3, PGK2, ACYP1, ACYP2, GAPDHS, GAPDH, FBP2, FBP1, GPI, TPI1, GCK, HKDC1, HK1, ADPGK, HK2, HK3, PGM1, PGM5, PGM2, G6PC1, G6PC3, G6PC2, GALM, CAT, CYP2E1, GPD2

Subsystem: Glycolysis / Gluconeogenesis